Transport, periplasmatic in Escherichia coli LF82 (part 5 of 6)
Subsystem of AGORA2 Escherichia coli LF82, a genome-scale metabolic model of Escherichia coli LF82, version 2.01. It holds 1139 reactions.

- Menaquinone 7 [extracellular space] ⇌ Menaquinone 7 [periplasm]. Menaquinone 7 diffusion extracellular to periplasm, no gene assigned.
- Morphine 3-Glucuronide [extracellular space] ⇌ Morphine 3-Glucuronide [periplasm]. Morphine 3-Glucuronide diffusion extracellular to periplasm, no gene assigned.
- proton [periplasm] + Morphine 3-Glucuronide [periplasm] → proton [cytosol] + Morphine 3-Glucuronide [cytosol]. Glucuronate transport in via proton symport Morphine 3-Glucuronide, periplasmatic, no gene assigned.
- Morphine 6-Glucuronide [extracellular space] ⇌ Morphine 6-Glucuronide [periplasm]. Morphine 6-Glucuronide diffusion extracellular to periplasm, no gene assigned.
- proton [periplasm] + Morphine 6-Glucuronide [periplasm] → proton [cytosol] + Morphine 6-Glucuronide [cytosol]. Glucuronate transport in via proton symport Morphine 6-Glucuronide, periplasmatic, no gene assigned.
- Morphine [cytosol] → Morphine [periplasm]. beta-glucuronidase reaction product export Morphine, periplasmatic, no gene assigned.
- Morphine [extracellular space] ⇌ Morphine [periplasm]. Morphine diffusion extracellular to periplasm, no gene assigned.
- methanesulfonate [extracellular space] ⇌ methanesulfonate [periplasm]. methanesulfonate diffusion extracellular to periplasm, no gene assigned.
- ATP [cytosol] + Water [cytosol] + methanesulfonate [periplasm] → ADP [cytosol] + proton [cytosol] + methanesulfonate [cytosol] + hydrogenphosphate [cytosol]. methanesulfonate transport via ABC system (periplasm), periplasmatic, no gene assigned.
- 5-Methyltetrahydrofolate [cytosol] → 5-Methyltetrahydrofolate [periplasm]. Transport of Thf, Extracellular , periplasmatic, no gene assigned.
- Metronidazole Beta-D-Glucuronide [extracellular space] ⇌ Metronidazole Beta-D-Glucuronide [periplasm]. Metronidazole Beta-D-Glucuronide diffusion extracellular to periplasm, no gene assigned.
- proton [periplasm] + Metronidazole Beta-D-Glucuronide [periplasm] → proton [cytosol] + Metronidazole Beta-D-Glucuronide [cytosol]. Glucuronate transport in via proton symport Metronidazole Beta-D-Glucuronide, periplasmatic, no gene assigned.
- Metronidazole [cytosol] → Metronidazole [periplasm]. beta-glucuronidase reaction product export Metronidazole, periplasmatic, no gene assigned.
- Metronidazole [extracellular space] ⇌ Metronidazole [periplasm]. Metronidazole diffusion extracellular to periplasm, no gene assigned.
- Sodium [extracellular space] ⇌ Sodium [periplasm]. Sodium diffusion extracellular to periplasm, no gene assigned.
- proton [cytosol] + Nicotinate [cytosol] ⇌ proton [periplasm] + Nicotinate [periplasm]. Nicotinic acid transport by proton symport reversible, periplasmatic, no gene assigned.
- Nicotinate [extracellular space] ⇌ Nicotinate [periplasm]. Nicotinate diffusion extracellular to periplasm, no gene assigned.
- proton [periplasm] + Sodium [cytosol] ⇌ proton [cytosol] + Sodium [periplasm]. Sodium Proton Antiporter (H:Na Is 1:1), periplasmatic, no gene assigned.
- proton [cytosol] + Nicotinamide [cytosol] ⇌ proton [periplasm] + Nicotinamide [periplasm]. Nicotinamide transport by proton symport reversible, periplasmatic, no gene assigned.
- Nicotinamide [extracellular space] ⇌ Nicotinamide [periplasm]. Nicotinamide diffusion extracellular to periplasm, no gene assigned.
- Ammonium [periplasm] ⇌ Ammonium [cytosol]. Transport of Ammonium ion, periplasmatic, no gene assigned.
- Ammonium [extracellular space] ⇌ Ammonium [periplasm]. Ammonium diffusion extracellular to periplasm, no gene assigned.
- NMN [extracellular space] ⇌ NMN [periplasm]. NMN diffusion extracellular to periplasm, no gene assigned.
- NMN [periplasm] → NMN [cytosol]. NMN permease, periplasmatic, no gene assigned.
- Nitrite [extracellular space] ⇌ Nitrite [periplasm]. Nitrite diffusion extracellular to periplasm, no gene assigned.
- proton [periplasm] + Nitrite [periplasm] → proton [cytosol] + Nitrite [cytosol]. nitrite transport in via proton symport, irreversible, periplasmatic, no gene assigned.
- Nitrite [cytosol] + Nitrate [periplasm] → Nitrite [periplasm] + Nitrate [cytosol]. nitrate transport in via nitrite antiport, periplasmatic, no gene assigned.
- Nitrate [extracellular space] ⇌ Nitrate [periplasm]. Nitrate diffusion extracellular to periplasm, no gene assigned.
- ATP [cytosol] + Water [cytosol] + Nitrate [periplasm] → ADP [cytosol] + proton [cytosol] + Nitrate [cytosol] + hydrogenphosphate [cytosol]. nitrate transport via ABC system, periplasmatic (EC 3.6.3.26), no gene assigned.
- proton [periplasm] + Nitrate [periplasm] → proton [cytosol] + Nitrate [cytosol]. nitrate transport in via proton symport, periplasmatic, no gene assigned.
- Nisoldipine (M5) Glucuronide [extracellular space] ⇌ Nisoldipine (M5) Glucuronide [periplasm]. Nisoldipine (M5) Glucuronide diffusion extracellular to periplasm, no gene assigned.
- proton [periplasm] + Nisoldipine (M5) Glucuronide [periplasm] → proton [cytosol] + Nisoldipine (M5) Glucuronide [cytosol]. Glucuronate transport in via proton symport Nisoldipine (M5) Glucuronide, periplasmatic, no gene assigned.
- Nisoldipine (M5) [cytosol] → Nisoldipine (M5) [periplasm]. beta-glucuronidase reaction product export Nisoldipine (M5), periplasmatic, no gene assigned.
- Nisoldipine (M5) [extracellular space] ⇌ Nisoldipine (M5) [periplasm]. Nisoldipine (M5) diffusion extracellular to periplasm, no gene assigned.
- Norverapamil Glucuronide [extracellular space] ⇌ Norverapamil Glucuronide [periplasm]. Norverapamil Glucuronide diffusion extracellular to periplasm, no gene assigned.
- proton [periplasm] + Norverapamil Glucuronide [periplasm] → proton [cytosol] + Norverapamil Glucuronide [cytosol]. Glucuronate transport in via proton symport Norverapamil Glucuronide, periplasmatic, no gene assigned.
- Norverapamil [extracellular space] ⇌ Norverapamil [periplasm]. Norverapamil diffusion extracellular to periplasm, no gene assigned.
- N-Hydroxylated Phenacetin Glucuronide [extracellular space] ⇌ N-Hydroxylated Phenacetin Glucuronide [periplasm]. N-Hydroxylated Phenacetin Glucuronide diffusion extracellular to periplasm, no gene assigned.
- N-Hydroxylated Phenacetin Glucuronide [periplasm] + proton [periplasm] → N-Hydroxylated Phenacetin Glucuronide [cytosol] + proton [cytosol]. Glucuronate transport in via proton symport N-Hydroxylated Phenacetin Glucuronide, periplasmatic, no gene assigned.
- N-Hydroxylated Phenacetin [cytosol] → N-Hydroxylated Phenacetin [periplasm]. beta-glucuronidase reaction product export N-Hydroxylated Phenacetin, periplasmatic, no gene assigned.
- N-Hydroxylated Phenacetin [extracellular space] ⇌ N-Hydroxylated Phenacetin [periplasm]. N-Hydroxylated Phenacetin diffusion extracellular to periplasm, no gene assigned.
- O2 [periplasm] → O2 [cytosol]. O2 transport in via diffusion, periplasmatic, no gene assigned.
- O2 [extracellular space] ⇌ O2 [periplasm]. O2 diffusion extracellular to periplasm, no gene assigned.
- octadecanoate (n-C18:0) [extracellular space] ⇌ octadecanoate (n-C18:0) [periplasm]. octadecanoate (n-C18:0) diffusion extracellular to periplasm, no gene assigned.
- proton [periplasm] + octadecanoate (n-C18:0) [periplasm] → proton [cytosol] + octadecanoate (n-C18:0) [cytosol]. Octadecanoate transport via proton symport, periplasmatic, no gene assigned.
- O-Desmethylepigalantamine Glucuronide [extracellular space] ⇌ O-Desmethylepigalantamine Glucuronide [periplasm]. O-Desmethylepigalantamine Glucuronide diffusion extracellular to periplasm, no gene assigned.
- proton [periplasm] + O-Desmethylepigalantamine Glucuronide [periplasm] → proton [cytosol] + O-Desmethylepigalantamine Glucuronide [cytosol]. Glucuronate transport in via proton symport O-Desmethylepigalantamine Glucuronide, periplasmatic, no gene assigned.
- O-Desmethylepigalantamine [cytosol] → O-Desmethylepigalantamine [periplasm]. beta-glucuronidase reaction product export O-Desmethylepigalantamine, periplasmatic, no gene assigned.
- O-Desmethylepigalantamine [extracellular space] ⇌ O-Desmethylepigalantamine [periplasm]. O-Desmethylepigalantamine diffusion extracellular to periplasm, no gene assigned.
- O-Desmethylgalantamine Glucuronide [extracellular space] ⇌ O-Desmethylgalantamine Glucuronide [periplasm]. O-Desmethylgalantamine Glucuronide diffusion extracellular to periplasm, no gene assigned.
- proton [periplasm] + O-Desmethylgalantamine Glucuronide [periplasm] → proton [cytosol] + O-Desmethylgalantamine Glucuronide [cytosol]. Glucuronate transport in via proton symport O-Desmethylgalantamine Glucuronide, periplasmatic, no gene assigned.
- O-Desmethylgalantamine [cytosol] → O-Desmethylgalantamine [periplasm]. beta-glucuronidase reaction product export O-Desmethylgalantamine, periplasmatic, no gene assigned.
- O-Desmethylgalantamine [extracellular space] ⇌ O-Desmethylgalantamine [periplasm]. O-Desmethylgalantamine diffusion extracellular to periplasm, no gene assigned.
- Etravarine Monohydroxylated Glucuronide (M7) [extracellular space] ⇌ Etravarine Monohydroxylated Glucuronide (M7) [periplasm]. Etravarine Monohydroxylated Glucuronide (M7) diffusion extracellular to periplasm, no gene assigned.
- proton [periplasm] + Etravarine Monohydroxylated Glucuronide (M7) [periplasm] → proton [cytosol] + Etravarine Monohydroxylated Glucuronide (M7) [cytosol]. Glucuronate transport in via proton symport Etravarine Monohydroxylated Glucuronide (M7), periplasmatic, no gene assigned.
- Etravarine Monohydroxylated (M1, M2, M3) [cytosol] → Etravarine Monohydroxylated (M1, M2, M3) [periplasm]. beta-glucuronidase reaction product export Etravarine Monohydroxylated (M1  M2  M3), periplasmatic, no gene assigned.
- Etravarine Monohydroxylated (M1, M2, M3) [extracellular space] ⇌ Etravarine Monohydroxylated (M1, M2, M3) [periplasm]. Etravarine Monohydroxylated (M1, M2, M3) diffusion extracellular to periplasm, no gene assigned.
- Phenobarbital O-Glucuronide [extracellular space] ⇌ Phenobarbital O-Glucuronide [periplasm]. Phenobarbital O-Glucuronide diffusion extracellular to periplasm, no gene assigned.
- proton [periplasm] + Phenobarbital O-Glucuronide [periplasm] → proton [cytosol] + Phenobarbital O-Glucuronide [cytosol]. Glucuronate transport in via proton symport Phenobarbital O-Glucuronide, periplasmatic, no gene assigned.
- P-Hydroxyphenobarbital [cytosol] → P-Hydroxyphenobarbital [periplasm]. beta-glucuronidase reaction product export P-Hydroxyphenobarbital, periplasmatic, no gene assigned.
- P-Hydroxyphenobarbital [extracellular space] ⇌ P-Hydroxyphenobarbital [periplasm]. P-Hydroxyphenobarbital diffusion extracellular to periplasm, no gene assigned.
- oxalate(2-) [cytosol] → oxalate(2-) [periplasm]. Oxalate secretion by diffusion, periplasmatic, no gene assigned.
- oxalate(2-) [extracellular space] ⇌ oxalate(2-) [periplasm]. oxalate(2-) diffusion extracellular to periplasm, no gene assigned.
- phenylacetate [extracellular space] ⇌ phenylacetate [periplasm]. phenylacetate diffusion extracellular to periplasm, no gene assigned.
- proton [periplasm] + phenylacetate [periplasm] ⇌ proton [cytosol] + phenylacetate [cytosol]. phenylacetate transport in via proton symporter, periplasmatic, no gene assigned.
- Lead [extracellular space] ⇌ Lead [periplasm]. Lead diffusion extracellular to periplasm, no gene assigned.
- ATP [cytosol] + Water [cytosol] + Lead [cytosol] → ADP [cytosol] + proton [cytosol] + Lead [periplasm] + hydrogenphosphate [cytosol]. Lead (Pb+2) ABC transporter, periplasmatic, no gene assigned.
- p-Cresol [extracellular space] ⇌ p-Cresol [periplasm]. p-Cresol diffusion extracellular to periplasm, no gene assigned.
- proton [periplasm] + p-Cresol [periplasm] ⇌ proton [cytosol] + p-Cresol [cytosol]. p-cresol transport via proton symport, periplasmatic, no gene assigned.
- Protoheme [extracellular space] ⇌ Protoheme [periplasm]. Protoheme diffusion extracellular to periplasm, no gene assigned.
- ATP [cytosol] + Water [cytosol] + Protoheme [periplasm] → ADP [cytosol] + proton [cytosol] + Protoheme [cytosol] + hydrogenphosphate [cytosol]. Heme transport via ABC system, periplasmatic, no gene assigned.
- L-phenylalanine [extracellular space] ⇌ L-phenylalanine [periplasm]. L-phenylalanine diffusion extracellular to periplasm, no gene assigned.
- proton [periplasm] + L-phenylalanine [periplasm] → proton [cytosol] + L-phenylalanine [cytosol]. L-phenylalanine transport via proton symport, periplasmatic, no gene assigned.
- L-phenylalanine [periplasm] ⇌ L-phenylalanine [cytosol]. Transport of L-Phenylalanine  via Diffusion, periplasmatic, no gene assigned.
- 3-(3-Hydroxyphenyl)Propionate Glucuronide [extracellular space] ⇌ 3-(3-Hydroxyphenyl)Propionate Glucuronide [periplasm]. 3-(3-Hydroxyphenyl)Propionate Glucuronide diffusion extracellular to periplasm, no gene assigned.
- proton [periplasm] + 3-(3-Hydroxyphenyl)Propionate Glucuronide [periplasm] → proton [cytosol] + 3-(3-Hydroxyphenyl)Propionate Glucuronide [cytosol]. Glucuronate transport in via proton symport 3-(3-Hydroxyphenyl)Propionate Glucuronide, periplasmatic, no gene assigned.
- p-hydroxyphenylpropionic acid [cytosol] → p-hydroxyphenylpropionic acid [periplasm]. beta-glucuronidase reaction product export 3-(3-hydroxyphenyl)propionate, periplasmatic, no gene assigned.
- p-hydroxyphenylpropionic acid [extracellular space] ⇌ p-hydroxyphenylpropionic acid [periplasm]. p-hydroxyphenylpropionic acid diffusion extracellular to periplasm, no gene assigned.
- Phenacetin Glucuronide [extracellular space] ⇌ Phenacetin Glucuronide [periplasm]. Phenacetin Glucuronide diffusion extracellular to periplasm, no gene assigned.
- proton [periplasm] + Phenacetin Glucuronide [periplasm] → proton [cytosol] + Phenacetin Glucuronide [cytosol]. Glucuronate transport in via proton symport Phenacetin Glucuronide, periplasmatic, no gene assigned.
- Pimelate [extracellular space] ⇌ Pimelate [periplasm]. Pimelate diffusion extracellular to periplasm, no gene assigned.
- Pimelate [periplasm] ⇌ Pimelate [cytosol]. pimelate transport via diffusion, reversible, periplasmatic, no gene assigned.
- ATP [cytosol] + Water [cytosol] + hydrogenphosphate [periplasm] → ADP [cytosol] + proton [cytosol] + 2 hydrogenphosphate [cytosol]. phosphate transport via ABC system, periplasmatic, no gene assigned.
- proton [periplasm] + hydrogenphosphate [periplasm] → proton [cytosol] + hydrogenphosphate [cytosol]. PIt6b irreversible, periplasmatic, no gene assigned.
- 3 Sodium [periplasm] + hydrogenphosphate [periplasm] → 3 Sodium [cytosol] + hydrogenphosphate [cytosol]. PIt7ir, periplasmatic, no gene assigned.
- hydrogenphosphate [extracellular space] ⇌ hydrogenphosphate [periplasm]. hydrogenphosphate diffusion extracellular to periplasm, no gene assigned.
- (R)-Pantothenate [extracellular space] ⇌ (R)-Pantothenate [periplasm]. (R)-Pantothenate diffusion extracellular to periplasm, no gene assigned.
- Sodium [periplasm] + (R)-Pantothenate [periplasm] → Sodium [cytosol] + (R)-Pantothenate [cytosol]. Pantothenate sodium symporter, periplasmatic, no gene assigned.
- proton [cytosol] + Propionate [cytosol] ⇌ proton [periplasm] + Propionate [periplasm]. Propionate transport via proton symport reversible, periplasmatic, no gene assigned.
- Propionate [extracellular space] ⇌ Propionate [periplasm]. propionate diffusion extracellular to periplasm, no gene assigned.
- Diphosphate [cytosol] → Diphosphate [periplasm]. Diphosphate exporter, periplasmatic, no gene assigned.
- Diphosphate [extracellular space] ⇌ Diphosphate [periplasm]. Diphosphate diffusion extracellular to periplasm, no gene assigned.
- Phenylpropanoate [extracellular space] ⇌ Phenylpropanoate [periplasm]. Phenylpropanoate diffusion extracellular to periplasm, no gene assigned.
- proton [periplasm] + Phenylpropanoate [periplasm] ⇌ proton [cytosol] + Phenylpropanoate [cytosol]. 3-phenylpropionate transport via proton symport, reversible, periplasmatic, no gene assigned.
- Probenecid Acyl Beta-D-Glucuronide [extracellular space] ⇌ Probenecid Acyl Beta-D-Glucuronide [periplasm]. Probenecid Acyl Beta-D-Glucuronide diffusion extracellular to periplasm, no gene assigned.
- proton [periplasm] + Probenecid Acyl Beta-D-Glucuronide [periplasm] → proton [cytosol] + Probenecid Acyl Beta-D-Glucuronide [cytosol]. Glucuronate transport in via proton symport Probenecid Acyl Beta-D-Glucuronide, periplasmatic, no gene assigned.
- Probenecid [cytosol] → Probenecid [periplasm]. beta-glucuronidase reaction product export Probenecid, periplasmatic, no gene assigned.
- Probenecid [extracellular space] ⇌ Probenecid [periplasm]. Probenecid diffusion extracellular to periplasm, no gene assigned.
- Prontosil Glucuronide [extracellular space] ⇌ Prontosil Glucuronide [periplasm]. Prontosil Glucuronide diffusion extracellular to periplasm, no gene assigned.
- proton [periplasm] + Prontosil Glucuronide [periplasm] → proton [cytosol] + Prontosil Glucuronide [cytosol]. Glucuronate transport in via proton symport Prontosil Glucuronide, periplasmatic, no gene assigned.
- Prontosil [cytosol] → Prontosil [periplasm]. beta-glucuronidase reaction product export Prontosil, periplasmatic, no gene assigned.
- Prontosil [extracellular space] ⇌ Prontosil [periplasm]. Prontosil diffusion extracellular to periplasm, no gene assigned.
- Propranolol Glucuronide [extracellular space] ⇌ Propranolol Glucuronide [periplasm]. Propranolol Glucuronide diffusion extracellular to periplasm, no gene assigned.
- proton [periplasm] + Propranolol Glucuronide [periplasm] → proton [cytosol] + Propranolol Glucuronide [cytosol]. Glucuronate transport in via proton symport Propranolol Glucuronide, periplasmatic, no gene assigned.
- Propranolol [cytosol] → Propranolol [periplasm]. beta-glucuronidase reaction product export Propranolol, periplasmatic, no gene assigned.
- Propranolol [extracellular space] ⇌ Propranolol [periplasm]. Propranolol diffusion extracellular to periplasm, no gene assigned.
- L-proline [extracellular space] ⇌ L-proline [periplasm]. L-proline diffusion extracellular to periplasm, no gene assigned.
- L-proline [periplasm] ⇌ L-proline [cytosol]. Transport of Proline via Pat4, periplasmatic, no gene assigned.
- ATP [cytosol] + Water [cytosol] + L-proline [periplasm] → ADP [cytosol] + proton [cytosol] + hydrogenphosphate [cytosol] + L-proline [cytosol]. L-proline transport via ABC system, periplasmatic, no gene assigned.
- proton [periplasm] + L-proline [periplasm] → proton [cytosol] + L-proline [cytosol]. L proline transport in via proton symport, periplasmatic, no gene assigned.
- Sodium [periplasm] + L-proline [periplasm] → Sodium [cytosol] + L-proline [cytosol]. Na+/Proline-L Symporter, periplasmatic, no gene assigned.
- Paroxetine Mii Glucuronide [extracellular space] ⇌ Paroxetine Mii Glucuronide [periplasm]. Paroxetine Mii Glucuronide diffusion extracellular to periplasm, no gene assigned.
- proton [periplasm] + Paroxetine Mii Glucuronide [periplasm] → proton [cytosol] + Paroxetine Mii Glucuronide [cytosol]. Glucuronate transport in via proton symport Paroxetine Mii Glucuronide, periplasmatic, no gene assigned.
- Paroxetine Mii [cytosol] → Paroxetine Mii [periplasm]. beta-glucuronidase reaction product export Paroxetine Mii, periplasmatic, no gene assigned.
- Paroxetine Mii [extracellular space] ⇌ Paroxetine Mii [periplasm]. Paroxetine Mii diffusion extracellular to periplasm, no gene assigned.
- Paroxetine Mi Glucuronide [extracellular space] ⇌ Paroxetine Mi Glucuronide [periplasm]. Paroxetine Mi Glucuronide diffusion extracellular to periplasm, no gene assigned.
- proton [periplasm] + Paroxetine Mi Glucuronide [periplasm] → proton [cytosol] + Paroxetine Mi Glucuronide [cytosol]. Glucuronate transport in via proton symport Paroxetine Mi Glucuronide, periplasmatic, no gene assigned.
- Paroxetine Mi [cytosol] → Paroxetine Mi [periplasm]. beta-glucuronidase reaction product export Paroxetine Mi, periplasmatic, no gene assigned.
- Paroxetine Mi [extracellular space] ⇌ Paroxetine Mi [periplasm]. Paroxetine Mi diffusion extracellular to periplasm, no gene assigned.
- pitavastatin-glucuronide [extracellular space] ⇌ pitavastatin-glucuronide [periplasm]. pitavastatin-glucuronide diffusion extracellular to periplasm, no gene assigned.
- proton [periplasm] + pitavastatin-glucuronide [periplasm] → proton [cytosol] + pitavastatin-glucuronide [cytosol]. Glucuronate transport in via proton symport pitavastatin-glucuronide, periplasmatic, no gene assigned.
- pitavastatin [cytosol] → pitavastatin [periplasm]. beta-glucuronidase reaction product export pitavastatin, periplasmatic, no gene assigned.
- pitavastatin [extracellular space] ⇌ pitavastatin [periplasm]. pitavastatin diffusion extracellular to periplasm, no gene assigned.
- pravastatin glucuronide [extracellular space] ⇌ pravastatin glucuronide [periplasm]. pravastatin glucuronide diffusion extracellular to periplasm, no gene assigned.
- proton [periplasm] + pravastatin glucuronide [periplasm] → proton [cytosol] + pravastatin glucuronide [cytosol]. Glucuronate transport in via proton symport pravastatin glucuronide, periplasmatic, no gene assigned.
- pravastatin [cytosol] → pravastatin [periplasm]. beta-glucuronidase reaction product export pravastatin, periplasmatic, no gene assigned.
- pravastatin [extracellular space] ⇌ pravastatin [periplasm]. pravastatin diffusion extracellular to periplasm, no gene assigned.
- Pyridoxamine [extracellular space] ⇌ Pyridoxamine [periplasm]. Pyridoxamine diffusion extracellular to periplasm, no gene assigned.
- ATP [cytosol] + Water [cytosol] + Pyridoxamine [periplasm] → ADP [cytosol] + proton [cytosol] + hydrogenphosphate [cytosol] + Pyridoxamine [cytosol]. Pyridoxamine transport via ECF transporter, periplasmatic, no gene assigned.
- Pyridoxine [extracellular space] ⇌ Pyridoxine [periplasm]. Pyridoxine diffusion extracellular to periplasm, no gene assigned.
- ATP [cytosol] + Water [cytosol] + Pyridoxine [periplasm] → ADP [cytosol] + proton [cytosol] + hydrogenphosphate [cytosol] + Pyridoxine [cytosol]. Pyridoxine transport via ECF transporter, periplasmatic, no gene assigned.
- Pyridoxal [extracellular space] ⇌ Pyridoxal [periplasm]. Pyridoxal diffusion extracellular to periplasm, no gene assigned.
- ATP [cytosol] + Water [cytosol] + Pyridoxal [periplasm] → ADP [cytosol] + proton [cytosol] + hydrogenphosphate [cytosol] + Pyridoxal [cytosol]. Pyridoxal transport via ECF transporter, periplasmatic, no gene assigned.
- Lactam N-Glucuronide Of R406 [extracellular space] ⇌ Lactam N-Glucuronide Of R406 [periplasm]. Lactam N-Glucuronide Of R406 diffusion extracellular to periplasm, no gene assigned.
- proton [periplasm] + Lactam N-Glucuronide Of R406 [periplasm] → proton [cytosol] + Lactam N-Glucuronide Of R406 [cytosol]. Glucuronate transport in via proton symport Lactam N-Glucuronide Of R406, periplasmatic, no gene assigned.
- R406 [cytosol] → R406 [periplasm]. beta-glucuronidase reaction product export R406, periplasmatic, no gene assigned.
- R406 [extracellular space] ⇌ R406 [periplasm]. R406 diffusion extracellular to periplasm, no gene assigned.
- Glucuronide R529 [extracellular space] ⇌ Glucuronide R529 [periplasm]. Glucuronide R529 diffusion extracellular to periplasm, no gene assigned.
- proton [periplasm] + Glucuronide R529 [periplasm] → proton [cytosol] + Glucuronide R529 [cytosol]. Glucuronate transport in via proton symport Glucuronide R529, periplasmatic, no gene assigned.
- R529 [cytosol] → R529 [periplasm]. beta-glucuronidase reaction product export R529, periplasmatic, no gene assigned.
- R529 [extracellular space] ⇌ R529 [periplasm]. R529 diffusion extracellular to periplasm, no gene assigned.
- R788 (Fostamatinib) [extracellular space] ⇌ R788 (Fostamatinib) [periplasm]. R788 (Fostamatinib) diffusion extracellular to periplasm, no gene assigned.
- regorafenib-N-ß-glucuronide [extracellular space] ⇌ regorafenib-N-ß-glucuronide [periplasm]. regorafenib-N-?î?Ö-glucuronide diffusion extracellular to periplasm, no gene assigned.
- proton [periplasm] + regorafenib-N-ß-glucuronide [periplasm] → proton [cytosol] + regorafenib-N-ß-glucuronide [cytosol]. Glucuronate transport in via proton symport regorafenib-glucuronide, periplasmatic, no gene assigned.
- Regorafenib [cytosol] → Regorafenib [periplasm]. beta-glucuronidase reaction product export regorafenib, periplasmatic, no gene assigned.
- Regorafenib [extracellular space] ⇌ Regorafenib [periplasm]. Regorafenib diffusion extracellular to periplasm, no gene assigned.
- Repaglinide Acyl-Beta-D-Glucuronide [extracellular space] ⇌ Repaglinide Acyl-Beta-D-Glucuronide [periplasm]. Repaglinide Acyl-Beta-D-Glucuronide diffusion extracellular to periplasm, no gene assigned.
- proton [periplasm] + Repaglinide Acyl-Beta-D-Glucuronide [periplasm] → proton [cytosol] + Repaglinide Acyl-Beta-D-Glucuronide [cytosol]. Glucuronate transport in via proton symport Repaglinide Acyl-Beta-D-Glucuronide, periplasmatic, no gene assigned.
- Repaglinide [cytosol] → Repaglinide [periplasm]. beta-glucuronidase reaction product export Repaglinide, periplasmatic, no gene assigned.
- Repaglinide [extracellular space] ⇌ Repaglinide [periplasm]. Repaglinide diffusion extracellular to periplasm, no gene assigned.
- Riboflavin [extracellular space] ⇌ Riboflavin [periplasm]. Riboflavin diffusion extracellular to periplasm, no gene assigned.
- proton [periplasm] + Riboflavin [periplasm] ⇌ proton [cytosol] + Riboflavin [cytosol]. riboflavin transport in via proton symport reversible, periplasmatic, no gene assigned.
- D-ribose [extracellular space] ⇌ D-ribose [periplasm]. D-ribose diffusion extracellular to periplasm, no gene assigned.
- ATP [cytosol] + Water [cytosol] + D-ribose [periplasm] → ADP [cytosol] + proton [cytosol] + hydrogenphosphate [cytosol] + D-ribose [cytosol]. D-ribose transport via ABC system, periplasmatic (EC 3.6.3.17), no gene assigned.
- ATP [cytosol] + Water [cytosol] + D-ribose [cytosol] → ADP [cytosol] + proton [cytosol] + hydrogenphosphate [cytosol] + D-ribose [periplasm]. D-ribose transport out via ABC system, periplasmatic, no gene assigned.
- L-Rhamnose [extracellular space] ⇌ L-Rhamnose [periplasm]. L-Rhamnose diffusion extracellular to periplasm, no gene assigned.
- proton [periplasm] + L-Rhamnose [periplasm] ⇌ proton [cytosol] + L-Rhamnose [cytosol]. L-rhamnose transport via proton symport, periplasmatic, no gene assigned.
- SKF 104557 Carbamyl Glucuronide [extracellular space] ⇌ SKF 104557 Carbamyl Glucuronide [periplasm]. SKF 104557 Carbamyl Glucuronide diffusion extracellular to periplasm, no gene assigned.
- proton [periplasm] + SKF 104557 Carbamyl Glucuronide [periplasm] → proton [cytosol] + SKF 104557 Carbamyl Glucuronide [cytosol]. Glucuronate transport in via proton symport SKF 104557 Carbamyl Glucuronide, periplasmatic, no gene assigned.
- SKF 104557 (N-Despropyl Ropinirole) [cytosol] → SKF 104557 (N-Despropyl Ropinirole) [periplasm]. beta-glucuronidase reaction product export SKF 104557  (N-Despropyl Ropinirole), periplasmatic, no gene assigned.
- SKF 104557 (N-Despropyl Ropinirole) [extracellular space] ⇌ SKF 104557 (N-Despropyl Ropinirole) [periplasm]. SKF 104557  (N-Despropyl Ropinirole) diffusion extracellular to periplasm, no gene assigned.
- SKF 96990 Glucuronide [extracellular space] ⇌ SKF 96990 Glucuronide [periplasm]. SKF 96990 Glucuronide diffusion extracellular to periplasm, no gene assigned.
- proton [periplasm] + SKF 96990 Glucuronide [periplasm] → proton [cytosol] + SKF 96990 Glucuronide [cytosol]. Glucuronate transport in via proton symport SKF 96990 Glucuronide, periplasmatic, no gene assigned.
- SKF 96990 [cytosol] → SKF 96990 [periplasm]. beta-glucuronidase reaction product export SKF 96990, periplasmatic, no gene assigned.
- SKF 96990 [extracellular space] ⇌ SKF 96990 [periplasm]. SKF 96990 diffusion extracellular to periplasm, no gene assigned.
- SKF 89124 Glucuronide [extracellular space] ⇌ SKF 89124 Glucuronide [periplasm]. SKF 89124 Glucuronide diffusion extracellular to periplasm, no gene assigned.
- proton [periplasm] + SKF 89124 Glucuronide [periplasm] → proton [cytosol] + SKF 89124 Glucuronide [cytosol]. Glucuronate transport in via proton symport SKF 89124 Glucuronide, periplasmatic, no gene assigned.
- Hydroxy Ropinirole [cytosol] → Hydroxy Ropinirole [periplasm]. beta-glucuronidase reaction product export Hydroxy Ropinirole, periplasmatic, no gene assigned.
- Hydroxy Ropinirole [extracellular space] ⇌ Hydroxy Ropinirole [periplasm]. Hydroxy Ropinirole diffusion extracellular to periplasm, no gene assigned.
- rosuvastatin-glucuronide [extracellular space] ⇌ rosuvastatin-glucuronide [periplasm]. rosuvastatin-glucuronide diffusion extracellular to periplasm, no gene assigned.
- proton [periplasm] + rosuvastatin-glucuronide [periplasm] → proton [cytosol] + rosuvastatin-glucuronide [cytosol]. Glucuronate transport in via proton symport rosuvastatin-glucuronide, periplasmatic, no gene assigned.
- rosuvastatin [cytosol] → rosuvastatin [periplasm]. beta-glucuronidase reaction product export rosuvastatin, periplasmatic, no gene assigned.
- rosuvastatin [extracellular space] ⇌ rosuvastatin [periplasm]. rosuvastatin diffusion extracellular to periplasm, no gene assigned.
- R-6-Hydroxywarfarin Glucuronate [extracellular space] ⇌ R-6-Hydroxywarfarin Glucuronate [periplasm]. R-6-Hydroxywarfarin Glucuronate diffusion extracellular to periplasm, no gene assigned.
- R-6-Hydroxywarfarin Glucuronate [periplasm] + proton [periplasm] → R-6-Hydroxywarfarin Glucuronate [cytosol] + proton [cytosol]. Glucuronate transport in via proton symport R-6-Hydroxywarfarin Glucuronate, periplasmatic, no gene assigned.
- R-6-Hydroxywarfarin [cytosol] → R-6-Hydroxywarfarin [periplasm]. beta-glucuronidase reaction product export R-6-Hydroxywarfarin, periplasmatic, no gene assigned.
- R-6-Hydroxywarfarin [extracellular space] ⇌ R-6-Hydroxywarfarin [periplasm]. R-6-Hydroxywarfarin diffusion extracellular to periplasm, no gene assigned.
- R-7-Hydroxy Warfarin Glucuronate [extracellular space] ⇌ R-7-Hydroxy Warfarin Glucuronate [periplasm]. R-7-Hydroxy Warfarin Glucuronate diffusion extracellular to periplasm, no gene assigned.
- R-7-Hydroxy Warfarin Glucuronate [periplasm] + proton [periplasm] → R-7-Hydroxy Warfarin Glucuronate [cytosol] + proton [cytosol]. Glucuronate transport in via proton symport R-7-Hydroxy Warfarin Glucuronate, periplasmatic, no gene assigned.
- R-7-Hydroxywarfarin [cytosol] → R-7-Hydroxywarfarin [periplasm]. beta-glucuronidase reaction product export R-7-Hydroxywarfarin, periplasmatic, no gene assigned.
- R-7-Hydroxywarfarin [extracellular space] ⇌ R-7-Hydroxywarfarin [periplasm]. R-7-Hydroxywarfarin diffusion extracellular to periplasm, no gene assigned.
- R-8-Hydroxywarfarin Glucuronate [extracellular space] ⇌ R-8-Hydroxywarfarin Glucuronate [periplasm]. R-8-Hydroxywarfarin Glucuronate diffusion extracellular to periplasm, no gene assigned.
- R-8-Hydroxywarfarin Glucuronate [periplasm] + proton [periplasm] → R-8-Hydroxywarfarin Glucuronate [cytosol] + proton [cytosol]. Glucuronate transport in via proton symport R-8-Hydroxywarfarin Glucuronate, periplasmatic, no gene assigned.
- R-8-Hydroxywarfarin [cytosol] → R-8-Hydroxywarfarin [periplasm]. beta-glucuronidase reaction product export R-8-Hydroxywarfarin, periplasmatic, no gene assigned.
- R-8-Hydroxywarfarin [extracellular space] ⇌ R-8-Hydroxywarfarin [periplasm]. R-8-Hydroxywarfarin diffusion extracellular to periplasm, no gene assigned.
- Salicin [extracellular space] ⇌ Salicin [periplasm]. Salicin diffusion extracellular to periplasm, no gene assigned.
- Phosphoenolpyruvate [cytosol] + Salicin [periplasm] → Pyruvate [cytosol] + Salicin 6-phosphate [cytosol]. salicin transport via PEP:Pyr PTS, periplasmatic, no gene assigned.
- D-glucitol [extracellular space] ⇌ D-glucitol [periplasm]. D-glucitol diffusion extracellular to periplasm, no gene assigned.
- Phosphoenolpyruvate [cytosol] + D-glucitol [periplasm] → Pyruvate [cytosol] + D-Sorbitol 6-phosphate [cytosol]. D sorbitol transport via PEPPyr PTS, periplasmatic, no gene assigned.
- Sb-611855 (Intermediate Of M3) [cytosol] → Sb-611855 (Intermediate Of M3) [periplasm]. beta-glucuronidase reaction product export Sb-611855 (Intermediate Of M3), periplasmatic, no gene assigned.
- Sb-611855 (Intermediate Of M3) [extracellular space] ⇌ Sb-611855 (Intermediate Of M3) [periplasm]. Sb-611855 (Intermediate Of M3) diffusion extracellular to periplasm, no gene assigned.
- Sb_Y (Intermediate Of M4) [cytosol] → Sb_Y (Intermediate Of M4) [periplasm]. beta-glucuronidase reaction product export Sb_Y (Intermediate Of M4), periplasmatic, no gene assigned.
- Sb_Y (Intermediate Of M4) [extracellular space] ⇌ Sb_Y (Intermediate Of M4) [periplasm]. Sb_Y (Intermediate Of M4) diffusion extracellular to periplasm, no gene assigned.
- SCH 488128 [extracellular space] ⇌ SCH 488128 [periplasm]. SCH 488128 diffusion extracellular to periplasm, no gene assigned.
- proton [periplasm] + SCH 488128 [periplasm] → proton [cytosol] + SCH 488128 [cytosol]. Glucuronate transport in via proton symport SCH 488128, periplasmatic, no gene assigned.
- SCH 57871 Glucuronide [extracellular space] ⇌ SCH 57871 Glucuronide [periplasm]. SCH 57871 Glucuronide diffusion extracellular to periplasm, no gene assigned.
- proton [periplasm] + SCH 57871 Glucuronide [periplasm] → proton [cytosol] + SCH 57871 Glucuronide [cytosol]. Glucuronate transport in via proton symport SCH 57871 Glucuronide, periplasmatic, no gene assigned.
- SCH 57871 [cytosol] → SCH 57871 [periplasm]. beta-glucuronidase reaction product export SCH 57871, periplasmatic, no gene assigned.
- SCH 57871 [extracellular space] ⇌ SCH 57871 [periplasm]. SCH 57871 diffusion extracellular to periplasm, no gene assigned.
- selenite [extracellular space] ⇌ selenite [periplasm]. selenite diffusion extracellular to periplasm, no gene assigned.
- selenate [extracellular space] ⇌ selenate [periplasm]. selenate diffusion extracellular to periplasm, no gene assigned.